One subsystem of iML1515 (ecModels, model), a genome-scale metabolic model of Escherichia coli str. K-12 substr. MG1655: 10 reactions and 37 genes.

reaction | equation | compartment | EC | gene rule | PMID
Acetyl-CoA synthetase | Acetate + ATP + CoA -> Acetyl-CoA + Diphosphate + AMP | cytosol | 6.2.1.1 | acs | -
Acetaldehyde dehydrogenase (acetylating) | NAD+ + CoA + Acetaldehyde <-> H+ + Acetyl-CoA + NADH | cytosol | 1.2.1.10 | mhpF or adhE | -
Phosphotransacetylase | Acetyl-CoA + Phosphate <-> Acetyl phosphate + CoA | cytosol | 2.3.1.8 | pta or eutD | -
Acetate kinase | Acetate + ATP <-> Acetyl phosphate + ADP | cytosol | 2.7.2.1, 2.7.2.15 | purT or ackA or tdcD | -
Pyruvate synthase | 2 Flavodoxin semi oxidized + Pyruvate + CoA <-> H+ + 2 Flavodoxin reduced + Acetyl-CoA + CO2 | cytosol | - | (ydbK and fldA) or (ydbK and fldB) | -
Alcohol dehydrogenase (ethanol) | NAD+ + Ethanol <-> H+ + Acetaldehyde + NADH | cytosol | 1.1.1.1, 1.1.1.71 | adhE or adhP | -
Oxaloacetate decarboxylase | H+ + Oxaloacetate -> Pyruvate + CO2 | cytosol | 1.1.1.38, 1.1.1.40, 4.1.1.-, 4.1.1.3 | eda | -
Pyruvate formate lyase | Pyruvate + CoA -> Acetyl-CoA + Formate | cytosol | 2.3.1.54 | (pflD and pflC) or (pflA and pflB) or (pflA and tdcE) or (pflB and pflA and grcA) | -
Formate-hydrogen lyase | H+ + Formate -> Hydrogen + CO2 | cytosol | - | (fdhF and hyfA and hyfH and hyfF and hyfB and hyfG and hyfI and hyfE and hyfC and hyfJ and hyfD) or (fdhF and hycG and hycF and hycC and hycD and hycB and hycE) | - Closed in the default model.
D-lactate dehydrogenase | NAD+ + D-Lactate <-> H+ + Pyruvate + NADH | cytosol | 1.1.1.28 | ldhA | -

Subsystem: Pyruvate Metabolism